One subsystem of B_fragilis_NCTC9343 (cumbof/muODE), a genome-scale metabolic model of an organism or community that the file does not name: 7 reactions and 3 genes.

reaction | equation | compartment | EC | gene rule | PMID
L-Aspartate:2-oxoglutarate aminotransferase | 2-Oxoglutarate + L-Aspartate <-> Oxaloacetate + L-Glutamate | cytosol | 2.6.1.1, 2.6.1.57, 2.6.1.27 | NC_003228_3_1364 or NC_003228_3_3791 or NC_003228_3_518 | -
L-Phenylalanine:2-oxoglutarate aminotransferase | 2-Oxoglutarate + L-Phenylalanine <-> L-Glutamate + Phenylpyruvate | cytosol | 2.6.1.1, 2.6.1.57, 2.6.1.27 | NC_003228_3_1364 or NC_003228_3_3791 or NC_003228_3_518 | -
L-Tyrosine:2-oxoglutarate aminotransferase | 2-Oxoglutarate + L-Tyrosine <-> L-Glutamate + p-hydroxyphenylpyruvate | cytosol | 2.6.1.1, 2.6.1.57, 2.6.1.27 | NC_003228_3_1364 or NC_003228_3_3791 or NC_003228_3_518 | -
L-Cysteine:2-oxoglutarate aminotransferase | 2-Oxoglutarate + L-Cysteine <-> L-Glutamate + Mercaptopyruvate | cytosol | 2.6.1.1, 2.6.1.57, 2.6.1.27 | NC_003228_3_1364 or NC_003228_3_3791 or NC_003228_3_518 | -
L-Cysteate:2-oxoglutarate aminotransferase | 2-Oxoglutarate + L-Cysteate <-> L-Glutamate + 3-Sulfopyruvate | cytosol | 2.6.1.1, 2.6.1.57, 2.6.1.27 | NC_003228_3_1364 or NC_003228_3_3791 or NC_003228_3_518 | -
3-Sulfino-L-alanine:2-oxoglutarate aminotransferase | 2-Oxoglutarate + 3-Sulfinoalanine <-> L-Glutamate + 3-Sulfinopyruvate | cytosol | 2.6.1.1, 2.6.1.57, 2.6.1.27 | NC_003228_3_1364 or NC_003228_3_3791 or NC_003228_3_518 | -
L-erythro-4-Hydroxyglutamate:2-oxoglutarate aminotransferase | 2-Oxoglutarate + (2S,4R)-2-amino-4-hydroxypentanedioate <-> L-Glutamate + (2R)-2-hydroxy-4-oxopentanedioate | cytosol | 2.6.1.1, 2.6.1.57, 2.6.1.27 | NC_003228_3_1364 or NC_003228_3_3791 or NC_003228_3_518 | -

Subsystem: L-aspartate biosynthesis